One subsystem of 1496.2746.PATRIC.KEGGprot.bhi (csbl/cdifficile_diet_interactions), a genome-scale metabolic model of an organism or community that the file does not name: 3 reactions and 6 genes.
The model file names no subsystems; reactions are grouped by the subsystem or pathway that their identifiers have in BiGG, VMH, KEGG or MetaCyc, so a group may be only a fragment of its pathway.
Identifiers like pdc:CDIF630_02124 are KEGG genes, often of other species, which seem to stand in for this genome's matching genes.

1. Acetyl-Coa:Phosphate Acetyltransferase, EC 2.3.1.8
   Phosphate + Acetyl-CoA <-> Acetylphosphate + CoA  (cytosol)
   Genes: pdc:CDIF630_02124 or cdc:CD196_2524 or rtg:NCTC13098_06494

2. Acetate Kinase (Ec:2.7.2.1), EC 2.7.2.15
   ATP + Acetate <-> ADP + Acetylphosphate  (cytosol)
   Genes: cdf:CD630_11750

3. (5-L-Glutamyl)-Peptide:Taurine 5-Glutamyltransferase, EC 2.3.2.2
   Taurine + (5-L-Glutamyl)-peptide <-> 5-Glutamyl-taurine + Peptide  (cytosol)
   Genes: cdf:CD630_15340 or hpaz:K756_11830

Subsystem: Taurine and hypotaurine metabolism